Model Exported from COBRA Toolbox (emilpaulitz/PCM): MetaCyc:ornithine-citrulline shuttle
Organism: an organism or community that the file does not name
3 reactions and 10 genes.

- L-Ornithine + Carbamoyl phosphate <=> Orthophosphate + L-Citrulline in the chloroplast. Carbamoyl-phosphate:L-ornithine carbamoyltransferase (EC 2.1.3.3), encoded by LOC102591304 or LOC102598576.
- H2O, water + 2 Adenosine 5-triphosphate + Glutamine + Bicarbonate => 2 Adenosine 5-diphosphate + Orthophosphate + Glutamate + 2 H+, proton + Carbamoyl phosphate in the chloroplast. CBP synthase (EC 6.3.5.5), encoded by lcl_NW_006239492.1_prot_XP_006365761.2_34658 and At3g27740. KEGG R00575.
- Adenosine 5-triphosphate + Ammonia + Glutamate => Adenosine 5-diphosphate + Orthophosphate + Glutamine + H+, proton in the chloroplast. Gln synthetase (EC 6.3.1.2), encoded by LOC102603663 or lcl_NW_006238936.1_prot_NP_001275177.1_1794 or lcl_NW_006239010.1_prot_XP_006346760.1_10915 or lcl_NW_006239071.1_prot_XP_006352444.1_17970 or lcl_NW_006239244.1_prot_XP_006360384.1_27933 or lcl_NW_006239244.1_prot_XP_015170286.1_27934. KEGG R00253.

Genes: LOC102591304, LOC102598576, lcl_NW_006239492.1_prot_XP_006365761.2_34658, At3g27740, LOC102603663, lcl_NW_006238936.1_prot_NP_001275177.1_1794, lcl_NW_006239010.1_prot_XP_006346760.1_10915, lcl_NW_006239071.1_prot_XP_006352444.1_17970, lcl_NW_006239244.1_prot_XP_006360384.1_27933, lcl_NW_006239244.1_prot_XP_015170286.1_27934